Amino Acid Metabolism in an organism or community that the file does not name
Subsystem of iDR741 (mbglab/DR_3C_analysis), a genome-scale metabolic model of an organism or community that the file does not name. It holds 14 reactions and 4 genes.
The model file names no subsystems; reactions are grouped by the subsystem or pathway that their identifiers have in BiGG, VMH, KEGG or MetaCyc, so a group may be only a fragment of its pathway.

1. gly-asp-L aminopeptidase (rxn12637_c0), EC 3.4.13.18
   H2O + gly-asp-L <-> Glycine + L-Aspartate  (cytosol)
   Genes: DR_RS06755 or (DR_RS02465 and DR_RS06415) or DR_RS03725

2. aminopeptidase (rxn12641_c0), EC 3.4.13.18
   H2O + L-alanylglycine <-> Glycine + L-Alanine  (cytosol)
   Genes: DR_RS06755 or (DR_RS02465 and DR_RS06415) or DR_RS03725

3. aminopeptidase (rxn12646_c0), EC 3.4.13.18
   H2O + Gly-Gln <-> Glycine + L-Glutamine  (cytosol)
   Genes: DR_RS06755 or (DR_RS02465 and DR_RS06415) or DR_RS03725

4. methionyl aminopeptidase (rxn12634_c0)
   H2O + gly-glu-L <-> L-Glutamate + Glycine  (cytosol)
   Genes: DR_RS06755 or (DR_RS02465 and DR_RS06415) or DR_RS03725

5. methionyl aminopeptidase (rxn12640_c0)
   H2O + ala-L-glu-L <-> L-Glutamate + L-Alanine  (cytosol)
   Genes: DR_RS06755 or (DR_RS02465 and DR_RS06415) or DR_RS03725

6. ala-L-Thr-L aminopeptidase (rxn12644_c0)
   H2O + ala-L-Thr-L <-> L-Alanine + L-Threonine  (cytosol)
   Genes: DR_RS06755 or (DR_RS02465 and DR_RS06415) or DR_RS03725

7. Ala-Gln aminopeptidase (rxn12639_c0), EC 3.4.13.18
   H2O + Ala-Gln <-> L-Alanine + L-Glutamine  (cytosol)
   Genes: DR_RS06755 or (DR_RS02465 and DR_RS06415) or DR_RS03725

8. ala-L-asp-L aminopeptidase (rxn12633_c0), EC 3.4.13.18
   H2O + ala-L-asp-L <-> L-Alanine + L-Aspartate  (cytosol)
   Genes: DR_RS06755 or (DR_RS02465 and DR_RS06415) or DR_RS03725

9. Ala-His aminopeptidase (rxn12642_c0), EC 3.4.13.18
   H2O + Ala-His <-> L-Alanine + L-Histidine  (cytosol)
   Genes: DR_RS06755 or (DR_RS02465 and DR_RS06415) or DR_RS03725

10. methionyl aminopeptidase (rxn12636_c0)
   H2O + H+ + met-L-ala-L <-> L-Alanine + L-Methionine  (cytosol)
   Genes: DR_RS06755 or (DR_RS02465 and DR_RS06415) or DR_RS03725

11. Gly-Met aminopeptidase (rxn12635_c0), EC 3.4.13.18
   H2O + Gly-Met <-> Glycine + L-Methionine  (cytosol)
   Genes: DR_RS06755 or (DR_RS02465 and DR_RS06415) or DR_RS03725

12. gly-asn-L aminopeptidase (rxn12645_c0)
   H2O + gly-asn-L <-> Glycine + L-Asparagine  (cytosol)
   Genes: DR_RS06755 or (DR_RS02465 and DR_RS06415) or DR_RS03725

13. gly-pro-L aminopeptidase (rxn12638_c0)
   H2O + gly-pro-L -> Glycine + L-Proline  (cytosol)
   Genes: DR_RS06755 or (DR_RS02465 and DR_RS06415) or DR_RS03725

14. Ala-Leu aminopeptidase (rxn12643_c0), EC 3.4.13.18
   H2O + Ala-Leu -> L-Alanine + L-Leucine  (cytosol)
   Genes: DR_RS06755 or (DR_RS02465 and DR_RS06415) or DR_RS03725

Genes: DR_RS06755, DR_RS02465, DR_RS06415, DR_RS03725